Organism: Saccharomyces cerevisiae S288C
Source: YMDB

Proteins
Probable 1-acyl-sn-glycerol-3-phosphate acyltransferase (SLC1, YDL052C, P33333); Glycerol-3-phosphate O-acyltransferase 1 (GPT1, YBL011W, P32784); Glycerol-3-phosphate O-acyltransferase 2 (GPT2, YKR067W, P36148); Lysophospholipid acyltransferase (ALE1, YOR175C, Q08548); CDP-diacylglycerol--glycerol-3-phosphate 3-phosphatidyltransferase (PGS1, YCL004W, P25578); Phosphatidate cytidylyltransferase (CDS1, YBR029C, P38221); Cardiolipin synthase (CRD1, YDL142C, Q07560); Lipase 5 (TGL5, YOR081C, Q12043); Lipase 4 (TGL4, YKR089C, P36165); Phosphatidylglycerophosphatase GEP4, mitochondrial (GEP4, YHR100C, P38812); Taz1p (N1NWI7); Cld1p (N1P9W4); Mitochondrial distribution and morphology protein 35 (MDM35, YKL053C-A, O60200); Mitochondrial distribution and morphology protein 10 (MDM10, YAL010C, P18409); Maintenance of mitochondrial morphology protein 1 (MMM1, YLL006W, P41800); Mitochondrial distribution and morphology protein 34 (MDM34, YGL219C, P53083); Phosphatidate cytidylyltransferase, mitochondrial (TAM41, YGR046W, P53230); Protein UPS1, mitochondrial (UPS1, YLR193C, Q05776); Lysophosphatidic acid:oleoyl-CoA acyltransferase 1 (LOA1, YPR139C, Q06508); Mitochondrial distribution and morphology protein 12 (MDM12, YOL009C, Q92328)

Metabolites
Coenzyme A; Glycerol 3-phosphate; Pyrophosphate; LPA(16:0/0:0); Cytidine triphosphate; Palmityl-CoA; Dihydroxyacetone phosphate; Cytidine monophosphate; NADPH; NADP; hexadec-2-enoyl-CoA; palmitoyl-CoA; hydron; water; phosphate; PA(16:0/16:1(9Z)); CL(14:1(11Z)/22:1(11Z)/14:1(11Z)/22:1(9Z)); 1-MLCL(0:0/16:0/16:0/16:0); 2-MLCL(16:0/16:0/16:0/0:0); CDP-DG(14:1(11Z)/22:1(9Z)); CDP-DG(16:0/16:0); PA(14:1(11Z)/22:1(11Z)); PGP(14:1(11Z)/22:1(11Z)); PG(14:1(11Z)/22:1(11Z)); Glycerone phosphate

Reactions of these enzymes among the pathway's metabolites
1. PA(14:1(11Z)/22:1(11Z)) + Hydrogen Ion + Cytidine triphosphate => Pyrophosphate + CDP-DG(16:0/16:0); enzyme: Phosphatidate cytidylyltransferase (CDS1), Phosphatidate cytidylyltransferase, mitochondrial (TAM41)
2. CDP-DG(16:0/16:0) + Glycerol 3-phosphate => PGP(14:1(11Z)/22:1(11Z)) + Hydrogen Ion + Cytidine monophosphate; enzyme: CDP-diacylglycerol--glycerol-3-phosphate 3-phosphatidyltransferase (PGS1)
3. PGP(14:1(11Z)/22:1(11Z)) + Water => Phosphate + PG(14:1(11Z)/22:1(11Z)); enzyme: Phosphatidylglycerophosphatase GEP4, mitochondrial (GEP4)
4. PG(14:1(11Z)/22:1(11Z)) + CDP-DG(14:1(11Z)/22:1(9Z)) => Cytidine monophosphate + Hydrogen Ion + CL(14:1(11Z)/22:1(11Z)/14:1(11Z)/22:1(9Z)); enzyme: Cardiolipin synthase (CRD1)
5. CL(14:1(11Z)/22:1(11Z)/14:1(11Z)/22:1(9Z)) => 1-MLCL(0:0/16:0/16:0/16:0); enzyme: Cld1p (N1P9W4)
6. 2-MLCL(16:0/16:0/16:0/0:0) => CL(14:1(11Z)/22:1(11Z)/14:1(11Z)/22:1(9Z)); enzyme: Taz1p (N1NWI7)

Pathway: Cardiolipin Biosynthesis CL(14:1(11Z)/22:1(11Z)/14:1(11Z)/22:1(9Z)) (PW010336)